Thiamine metabolism in Gardnerella vaginalis
Subsystem of 2702.501 (emmamglass/bacterialvaginosis_interactions), a genome-scale metabolic model of Gardnerella vaginalis. It holds 7 reactions and 5 genes.
The model file names no subsystems; reactions are grouped by the subsystem or pathway that their identifiers have in BiGG, VMH, KEGG or MetaCyc, so a group may be only a fragment of its pathway.
Identifiers like gva:HMPREF0424_1286 are KEGG genes, often of other species, which seem to stand in for this genome's matching genes.

reaction | equation | compartment | EC | gene rule | PMID
rxn07295_c: glycine oxidase | Glycine → Iminoglycine + 2 H+ | cytosol | 1.4.3.19 | gva:HMPREF0424_1286 | -
rxn28046_c: Hydroxymethylpyrimidine Kinase (Phosphorylating) | Toxopyrimidine + ATP ⇌ ADP + H+ + 4-Amino-5-phosphomethyl-2-methylpyrimidine | cytosol | 2.7.1.49 | gva:HMPREF0424_1159 | -
rxn28109_c: Hydroxymethylpyrimidine Phosphokinase | 4-Amino-5-phosphomethyl-2-methylpyrimidine + ATP ⇌ 4-Amino-2-methyl-5-diphosphomethylpyrimidine + ADP | cytosol | 2.7.4.7 | gva:HMPREF0424_1159 | -
rxn31983_c: Hydroxyethylthiazole Kinase | 4-Methyl-5--2-hydroxyethyl-thiazole + ATP ⇌ 4-Methyl-5--2-phosphoethyl-thiazole + ADP + H+ | cytosol | 2.7.1.50 | gva:HMPREF0424_1158 | -
rxn32226_c: Thiamine Pyrophosphokinase | Thiamin + ATP ⇌ AMP + TPP + H+ | cytosol | 2.7.6.2 | gva:HMPREF0424_0473 | -
rxn31790_c: Thiamin Diphosphate Phosphohydrolase | H2O + TPP ⇌ Phosphate + H+ + Thiamine phosphate | cytosol | 3.6.1.15 | psuu:Psuf_007680 | -
rxn33098_c: Rxnqt-4191.D | Thiamine phosphate + H2O → Phosphate + H+ + Thiamin | cytosol | 3.1.3.-, 3.1.3.100, 3.1.3.2 | psuu:Psuf_007680 | -